AGORA2 Escherichia coli O104 H4 str Ec11 4986: Nucleotide sugar metabolism
Organism: Escherichia coli O104 H4 str Ec11 4986
6 reactions and 11 genes.

1. GTP:alpha-D-glucose-1-phosphate guanylyltransferase
   D-Glucose 1-phosphate + GTP + H+ => GDP-glucose + Diphosphate  (cytosol)
   Genes: WP_000011590.1 or AK819_RS01470

2. CDP-3,6-dideoxy-D-glucose 2-epimerase
   CDP-3,6-dideoxy-D-glucose <=> CDP-3,6-dideoxy-D-mannose  (cytosol)
   Genes: AK819_RS09265 or AK819_RS19185

3. ADP:glucose-1-phosphate adenylyltransferase
   ADP + D-Glucose 1-phosphate + H+ <=> ADP alpha-D-glucoside(2-) + phosphate  (cytosol)
   Genes: WP_001090348.1

4. Glucose-1-Phosphate Thymidylyltransferase, EC 2.7.7.24
   dTTP + D-Glucose 1-phosphate + H+ => dTDP-glucose(2-) + Diphosphate  (cytosol)
   Genes: AK819_RS24655 or AK819_RS19200

5. DTDPglucose 4, 6-Dehydratase, EC 4.2.1.46
   dTDP-glucose(2-) => dTDP-4-dehydro-6-deoxy-alpha-D-glucose(2-) + H2O  (cytosol)
   Genes: AK819_RS19195 or WP_001226604.1

6. ATP:D-ribose-5-phosphate 1-phosphotransferase
   ATP + alpha-D-Ribose 5-phosphate <=> ADP + H+ + D-Ribose 1,5-bisphosphate  (cytosol)
   Genes: WP_000068079.1 or AK819_RS03870

Genes: WP_000011590.1, AK819_RS01470, AK819_RS09265, AK819_RS19185, WP_001090348.1, AK819_RS24655, AK819_RS19200, WP_000068079.1, AK819_RS03870, AK819_RS19195, WP_001226604.1